Gut microbiome atlas model msp_0327: Streptomycin biosynthesis
Organism: [Bacteroides] sp. CAG:545 (metagenomic species pangenome msp_0327)
7 reactions.
The model file names no subsystems; reactions are grouped by the subsystem or pathway that their identifiers have in BiGG, VMH, KEGG or MetaCyc, so a group may be only a fragment of its pathway.

1. ATP:D-glucose 6-phosphotransferase, EC 2.7.1.1, 2.7.1.2
   ATP + D-Glucose → ADP + D-glucose-6-phosphate  (cytosol)

2. myo-Inositol:NAD+ 2-oxidoreductase, EC 1.1.1.18
   NADH + H+ + 2-Inosose → NAD + L-Inositol  (cytosol)

3. 1D-myo-Inositol 3-phosphate phosphahydrolase, EC 3.1.3.25
   H2O + Inositol 3-phosphate → Phosphate + H+ + L-Inositol  (cytosol)

4. dTTP:alpha-D-glucose-1-phosphate thymidylyltransferase, EC 2.7.7.24, 2.7.7.33
   Glucose-1-phosphate + TTP ⇌ PPi + dTDPglucose  (cytosol)

5. dTDPglucose 4,6-hydro-lyase, EC 4.2.1.46
   dTDPglucose → H2O + dTDP-4-oxo-6-deoxy-D-glucose  (cytosol)

6. dTDP-4-dehydro-6-deoxy-D-glucose 3,5-epimerase, EC 5.1.3.13
   dTDP-4-oxo-6-deoxy-D-glucose ⇌ dTDP-4-oxo-L-rhamnose  (cytosol)

7. dTDP-6-deoxy-L-mannose:NADP+ 4-oxidoreductase, EC 1.1.1.133
   NADPH + H+ + dTDP-4-oxo-L-rhamnose → NADP + dTDP-rhamnose  (cytosol)